Drug metabolism in Lactobacillus brevis subsp gravesensis ATCC 27305
Subsystem of AGORA2 Lactobacillus brevis subsp gravesensis ATCC 27305, a genome-scale metabolic model of Lactobacillus brevis subsp gravesensis ATCC 27305, version 2.01. It holds 172 reactions and 6 genes.
Reactions are grouped by the subsystem they have in other AGORA2 strains.

1. 1-hydroxy S-ibuprofen beta-glucuronidase
   1-hydroxy S-ibuprofen-glucuronide + H2O -> 1-hydroxy S-ibuprofen + D-glucuronate + H+  (cytoplasm)
   Genes: 525310.3.1692_56.peg or 525310.3.20_56.peg

2. 1-OH-midazolam-glucuronide beta-glucuronidase
   1-OH-midazolam-glucuronide + H2O -> 1-OH-midazolam + D-glucuronate  (cytoplasm)
   Genes: 525310.3.1692_56.peg or 525310.3.20_56.peg

3. 2-hydroxy-atorvastatin-acyl-glucuronide beta-glucuronidase
   2-hydroxy-atorvastatin-acyl-glucuronide + H2O -> 2-hydroxy-atorvastatin-acid / ortho-hydroxy-atorvastatin acid + D-glucuronate + H+  (cytoplasm)
   Genes: 525310.3.1692_56.peg or 525310.3.20_56.peg

4. 2-hydroxy-atorvastatin-lactone-glucuronide beta-glucuronidase
   2-hydroxy-atorvastatin-lactone-glucuronide + H2O -> 2-hydroxy-atorvastatin-lactone / ortho-hydroxy-atorvastatin lactone + D-glucuronate  (cytoplasm)
   Genes: 525310.3.1692_56.peg or 525310.3.20_56.peg

5. 2-hydroxy-S-ibuprofen beta-glucuronidase
   2-hydroxy S-ibuprofen-glucuronide + H2O -> 2-hydroxy-S-ibuprofen + D-glucuronate + H+  (cytoplasm)
   Genes: 525310.3.1692_56.peg or 525310.3.20_56.peg

6. 2-Hydroxy Carbamazepine Glucuronide beta-glucuronidase
   2-Hydroxy Carbamazepine Glucuronide + H2O -> 2-Hydroxycarbamazepine + D-glucuronate  (cytoplasm)
   Genes: 525310.3.1692_56.peg or 525310.3.20_56.peg

7. 2-Hydroxymetronidazole Glucuronide beta-glucuronidase
   2-Hydroxymetronidazole Glucuronide + H2O -> 2-Hydroxymetronidazole + D-glucuronate  (cytoplasm)
   Genes: 525310.3.1692_56.peg or 525310.3.20_56.peg

8. 3-hydroxy S-ibuprofen beta-glucuronidase
   3-hydroxy S-ibuprofen-glucuronide + H2O -> 3-hydroxy S-ibuprofen + D-glucuronate + H+  (cytoplasm)
   Genes: 525310.3.1692_56.peg or 525310.3.20_56.peg

9. 3-Hydroxy Carbamazepine Glucuronide beta-glucuronidase
   3-Hydroxy Carbamazepine Glucuronide + H2O -> 3-Hydroxycarbamazepine + D-glucuronate  (cytoplasm)
   Genes: 525310.3.1692_56.peg or 525310.3.20_56.peg

10. 3-Hydroxydesloratadine Glucuronide beta-glucuronidase
   3-Hydroxydesloratadine Glucuronide + H2O -> 3-Hydroxydesloratadine + D-glucuronate  (cytoplasm)
   Genes: 525310.3.1692_56.peg or 525310.3.20_56.peg

11. 3-Hydroxy N-Desethylamiodarone Glucuronide (3-Hydroxy_MDEA_Glc) (M15) beta-glucuronidase
   3-Hydroxy N-Desethylamiodarone Glucuronide (3-Hydroxy_MDEA_Glc) (M15) + H2O -> 3-Hydroxy N-Desethylamiodarone (3-Hydroxy_MDEA) (M8) + D-glucuronate  (cytoplasm)
   Genes: 525310.3.1692_56.peg or 525310.3.20_56.peg

12. 3-Hydroxymorphinan O-Glucuronide beta-glucuronidase
   3-Hydroxymorphinan O-Glucuronide + H2O -> 3-Hydroxymorphinan + D-glucuronate  (cytoplasm)
   Genes: 525310.3.1692_56.peg or 525310.3.20_56.peg

13. 4-Dehydroxytempol 1-O-Glucuronide beta-glucuronidase
   4-Dehydroxytempol 1-O-Glucuronide + H2O -> 4-Dehydroxytempol + D-glucuronate + H+  (cytoplasm)
   Genes: 525310.3.1692_56.peg or 525310.3.20_56.peg

14. 4-OH-midazolam-glucuronide beta-glucuronidase
   4-OH-midazolam-glucuronide + H2O -> 4-OH-midazolam + D-glucuronate  (cytoplasm)
   Genes: 525310.3.1692_56.peg or 525310.3.20_56.peg

15. 4-Hydroxydiclofenac Glucuronide beta-glucuronidase
   4-Hydroxydiclofenac Glucuronide + H2O -> 4-Hydroxydiclofenac + D-glucuronate + H+  (cytoplasm)
   Genes: 525310.3.1692_56.peg or 525310.3.20_56.peg

16. 4-Hydroxybenzyl Ketoprofen Glucuronide beta-glucuronidase
   4-Hydroxybenzyl Ketoprofen Glucuronide + H2O -> 4-Hydroxybenzyl Ketoprofen + D-glucuronate + H+  (cytoplasm)
   Genes: 525310.3.1692_56.peg or 525310.3.20_56.peg

17. 4-Hydroxy Levamisole Glucuronide beta-glucuronidase
   4-Hydroxy Levamisole Glucuronide + H2O -> 4-Hydroxy Levamisole (M1) + D-glucuronate  (cytoplasm)
   Genes: 525310.3.1692_56.peg or 525310.3.20_56.peg

18. 4-Hydroxymethamphetamine Glucuronide beta-glucuronidase
   4-Hydroxymethamphetamine Glucuronide + H2O -> 4-Hydroxymethamphetamine + D-glucuronate + H+  (cytoplasm)
   Genes: 525310.3.1692_56.peg or 525310.3.20_56.peg

19. 4-Hydroxypropranolol Glucuronide beta-glucuronidase
   4-Hydroxypropranolol Glucuronide + H2O -> 4-Hydroxypropanolol + D-glucuronate  (cytoplasm)
   Genes: 525310.3.1692_56.peg or 525310.3.20_56.peg

20. 4-Hydroxy Triazolam Glucuronide beta-glucuronidase
   4-Hydroxy Triazolam Glucuronide + H2O -> 4-Hydroxytriazolam + D-glucuronate  (cytoplasm)
   Genes: 525310.3.1692_56.peg or 525310.3.20_56.peg

21. 4-Hydroxyvoriconazole Glucuronide beta-glucuronidase
   4-Hydroxyvoriconazole Glucuronide + H2O -> 4-Hydroxyvoriconazole + D-glucuronate + H+  (cytoplasm)
   Genes: 525310.3.1692_56.peg or 525310.3.20_56.peg

22. 5-hydroxy-fluvastatin-glucuronide beta-glucuronidase
   5-hydroxy-fluvastatin-glucuronide + H2O -> 5-hydroxy-fluvastatin + D-glucuronate  (cytoplasm)
   Genes: 525310.3.1692_56.peg or 525310.3.20_56.peg

23. 5-Hydroxy-Sulfapyridine-O-Glucuronide beta-glucuronidase
   5-Hydroxy-Sulfapyridine-O-Glucuronide + H2O -> 5-Hydroxy-Sulfapyridine + D-glucuronate + H+  (cytoplasm)
   Genes: 525310.3.1692_56.peg or 525310.3.20_56.peg

24. 6-beta-OH-gliclazide-glucuronide beta-glucuronidase
   6-beta-OH-gliclazide-glucuronide + H2O -> 6-beta-OH-gliclazide + D-glucuronate  (cytoplasm)
   Genes: 525310.3.1692_56.peg or 525310.3.20_56.peg

25. 6-hydroxy-fluvastatin-glucuronide beta-glucuronidase
   6-hydroxy-fluvastatin-glucuronide + H2O -> 6-hydroxy-fluvastatin + D-glucuronate  (cytoplasm)
   Genes: 525310.3.1692_56.peg or 525310.3.20_56.peg

26. 7-beta-OH-gliclazide beta-glucuronidase
   7-beta-OH-gliclazide-glucuronide + H2O -> 7-beta-OH-gliclazide + D-glucuronate  (cytoplasm)
   Genes: 525310.3.1692_56.peg or 525310.3.20_56.peg

27. 7-hydroxy-Efavirenz Glucuronide beta-glucuronidase
   7-hydroxy-Efavirenz Glucuronide + H2O -> 7-hydroxy-Efavirenz + D-glucuronate + H+  (cytoplasm)
   Genes: 525310.3.1692_56.peg or 525310.3.20_56.peg

28. 8 14-Dihydroxyefavirenz Glucuronide beta-glucuronidase
   8,14-Dihydroxyefavirenz Glucuronide + H2O -> 8,14-Dihydroxyefavirenz + D-glucuronate + H+  (cytoplasm)
   Genes: 525310.3.1692_56.peg or 525310.3.20_56.peg

29. 8-hydroxy-Efavirenz Glucuronide beta-glucuronidase
   8-hydroxy-Efavirenz Glucuronide + H2O -> 8-hydroxy-Efavirenz + D-glucuronate + H+  (cytoplasm)
   Genes: 525310.3.1692_56.peg or 525310.3.20_56.peg

30. Acetaminophen glucuronide beta-glucuronidase
   Acetaminophen glucuronide + H2O -> acetaminophen/ paracetamol + D-glucuronate  (cytoplasm)
   Genes: 525310.3.1692_56.peg or 525310.3.20_56.peg

31. Acetaminophen Glucuronide beta-glucuronidase
   Acetaminophen Glucuronide + H2O -> acetaminophen/ paracetamol + D-glucuronate  (cytoplasm)
   Genes: 525310.3.1692_56.peg or 525310.3.20_56.peg

32. Acetyl 4-Aminobenzoylglycine Glucuronide beta-glucuronidase
   Acetyl 4-Aminobenzoylglycine Glucuronide + H2O -> Acetyl 4-Aminobenzoylglycine + D-glucuronate  (cytoplasm)
   Genes: 525310.3.1692_56.peg or 525310.3.20_56.peg

33. 4-Hydroxyalprazolam Glucuronide beta-glucuronidase
   4-Hydroxyalprazolam Glucuronide + H2O -> 4-Hydroxyalprazolam + D-glucuronate  (cytoplasm)
   Genes: 525310.3.1692_56.peg or 525310.3.20_56.peg

34. Alpha-Hydroxyalprazolam Glucuronide beta-glucuronidase
   Alpha-Hydroxyalprazolam Glucuronide + H2O -> Alpha-Hydroxyalprazolam + D-glucuronate  (cytoplasm)
   Genes: 525310.3.1692_56.peg or 525310.3.20_56.peg

35. Desmethylalfentanil Glucuronide (AM14 Glucuronide) beta-glucuronidase
   Desmethylalfentanil Glucuronide (AM14 Glucuronide) + H2O -> Desmethylalfentanil (AM14) + D-glucuronate + H+  (cytoplasm)
   Genes: 525310.3.1692_56.peg or 525310.3.20_56.peg

36. AM1c-glucuronide (cyclosporine) beta-glucuronidase
   AM1c-glucuronide (cyclosporine) + H2O -> AM1c (cyclosporine) + D-glucuronate  (cytoplasm)
   Genes: 525310.3.1692_56.peg or 525310.3.20_56.peg

37. N-(4-Hydroxyphenyl)Propanamide Glucuronide (AM5 Glucuronide) beta-glucuronidase
   N-(4-Hydroxyphenyl)Propanamide Glucuronide (AM5 Glucuronide) + H2O -> N-(4-Hydroxyphenyl)Propanamide (AM5) + D-glucuronate + H+  (cytoplasm)
   Genes: 525310.3.1692_56.peg or 525310.3.20_56.peg

38. Desmethylnoralfentanil Glucuronide (AM6 Glucuronide) beta-glucuronidase
   Desmethylnoralfentanil Glucuronide (AM6 Glucuronide) + H2O -> Desmethylnoralfentanil (AM6) + D-glucuronate + H+  (cytoplasm)
   Genes: 525310.3.1692_56.peg or 525310.3.20_56.peg

39. Carboxylamiodarone Glucuronide (M19) beta-glucuronidase
   Carboxylamiodarone Glucuronide (M19) + H2O -> Carboxylamiodarone (M12) + D-glucuronate + H+  (cytoplasm)
   Genes: 525310.3.1692_56.peg or 525310.3.20_56.peg

40. Amiodarone Glucuronide (M16) beta-glucuronidase
   Amiodarone Glucuronide (M16) + H2O -> Amiodarone + D-glucuronate + H+  (cytoplasm)
   Genes: 525310.3.1692_56.peg or 525310.3.20_56.peg

41. Amantadine M6 Glucuronide beta-glucuronidase
   Amantadine M6 Glucuronide + H2O -> Oxidation Product Of M3 M6 + D-glucuronate  (cytoplasm)
   Genes: 525310.3.1692_56.peg or 525310.3.20_56.peg

42. 4-Aminobenzoylglycine Glucuronide beta-glucuronidase
   4-Aminobenzoylglycine Glucuronide + H2O -> 4-Aminobenzoylglycine + D-glucuronate  (cytoplasm)
   Genes: 525310.3.1692_56.peg or 525310.3.20_56.peg

43. atorvastatin-acyl-glucuronide / G2 beta-glucuronidase
   atorvastatin-acyl-glucuronide / G2 -> atorvastatin-lactone + D-glucuronate  (cytoplasm)
   Genes: 525310.3.1692_56.peg or 525310.3.20_56.peg

44. atorvastatin-ether-glucuronide -G1 beta-glucuronidase
   atorvastatin-ether-glucuronide -G1 + 2 H2O -> atorvastatin-acid + 2 D-glucuronate  (cytoplasm)
   Genes: 525310.3.1692_56.peg or 525310.3.20_56.peg

45. atorvastatin-lactone-ether-glucuronide / G3 beta-glucuronidase
   atorvastatin-lactone-ether-glucuronide / G3 + H2O -> atorvastatin-lactone + D-glucuronate  (cytoplasm)
   Genes: 525310.3.1692_56.peg or 525310.3.20_56.peg

46. Bis-(P-Hydroxy-Phenyl)-Pyridyl-2-Methane Glucuronide beta-glucuronidase
   Bis-(P-Hydroxy-Phenyl)-Pyridyl-2-Methane Glucuronide + H2O -> (Bis-(P-Hydroxyphenyl)-Pyridyl-2-Methane + D-glucuronate + H+  (cytoplasm)
   Genes: 525310.3.1692_56.peg or 525310.3.20_56.peg

47. BILR M10 beta-glucuronidase
   BILR M10 + H2O -> BILR 355 + D-glucuronate + H+  (cytoplasm)
   Genes: 525310.3.1692_56.peg or 525310.3.20_56.peg

48. BILR M12 beta-glucuronidase
   BILR M12 + H2O -> BILR M7 + D-glucuronate + H+  (cytoplasm)
   Genes: 525310.3.1692_56.peg or 525310.3.20_56.peg

49. BILR M15 beta-glucuronidase
   BILR M15 + H2O -> BILR M14 + D-glucuronate + H+  (cytoplasm)
   Genes: 525310.3.1692_56.peg or 525310.3.20_56.peg

50. BILR M16 beta-glucuronidase
   BILR M16 + H2O -> BILR 355 + D-glucuronate + H+  (cytoplasm)
   Genes: 525310.3.1692_56.peg or 525310.3.20_56.peg

51. Bosentan Glucuronide beta-glucuronidase
   Bosentan Glucuronide + H2O -> Bosentan + D-glucuronate + H+  (cytoplasm)
   Genes: 525310.3.1692_56.peg or 525310.3.20_56.peg

52. Benzoic Acid Glucuronide beta-glucuronidase
   Benzoic Acid Glucuronide + H2O -> benzoate + D-glucuronate + H+  (cytoplasm)
   Genes: 525310.3.1692_56.peg or 525310.3.20_56.peg

53. S-carboxy ibuprofen beta-glucuronidase
   S-carboxy ibuprofen glucuronide + H2O -> S-carboxy ibuprofen + D-glucuronate + H+  (cytoplasm)
   Genes: 525310.3.1692_56.peg or 525310.3.20_56.peg

54. Carbamazepine Glucuronide beta-glucuronidase
   Carbamazepine Glucuronide + H2O -> Carbamazepine + D-glucuronate  (cytoplasm)
   Genes: 525310.3.1692_56.peg or 525310.3.20_56.peg

55. CD6168 Glucuronide beta-glucuronidase
   CD6168 Glucuronide + H2O -> CD6168 + D-glucuronate + 2 H+  (cytoplasm)
   Genes: 525310.3.1692_56.peg or 525310.3.20_56.peg

56. Chloramphenicol 3-Glucuronide beta-glucuronidase
   Chloramphenicol 3-Glucuronide + H2O -> Chloramphenicol + D-glucuronate  (cytoplasm)
   Genes: 525310.3.1692_56.peg or 525310.3.20_56.peg

57. Chloramphenicol Microbiota nitroreduction
   Chloramphenicol + H+ + NADPH <-> H2O + NADP+ + Nitrosochloramphenicol  (cytoplasm)
   Genes: 525310.3.2337.peg

58. Carboxycelecoxib Glucuronide beta-glucuronidase
   Carboxycelecoxib Glucuronide + H2O -> Carboxycelecoxib + D-glucuronate + H+  (cytoplasm)
   Genes: 525310.3.1692_56.peg or 525310.3.20_56.peg

59. Celecoxib Glucuronide beta-glucuronidase
   Celecoxib Glucuronide + H2O -> Celecoxib + D-glucuronate  (cytoplasm)
   Genes: 525310.3.1692_56.peg or 525310.3.20_56.peg

60. Clopidogrel Acyl-Beta-D-Glucuronide beta-glucuronidase
   Clopidogrel Acyl-Beta-D-Glucuronide + H2O -> Clopidogrel Carboxylic Acid + D-glucuronate  (cytoplasm)
   Genes: 525310.3.1692_56.peg or 525310.3.20_56.peg

61. cerivastatin-M1-glucuronide beta-glucuronidase
   cerivastatin-M1-glucuronide + H2O -> cerivastatin-M1 + D-glucuronate  (cytoplasm)
   Genes: 525310.3.1692_56.peg or 525310.3.20_56.peg

62. cerivastatin-M23-glucuronide beta-glucuronidase
   cerivastatin-M23-glucuronide + H2O -> cerivastatin-M23 + D-glucuronate  (cytoplasm)
   Genes: 525310.3.1692_56.peg or 525310.3.20_56.peg

63. Clonazepam Microbiota nitroreduction
   Clonazepam + 3 H+ + 3 NADPH <-> 7-Aminoclonazepam + 2 H2O + 3 NADP+  (cytoplasm)
   Genes: 525310.3.2337.peg

64. Deaminated Amiodarone Glucuronide (M14) beta-glucuronidase
   Deaminated Amiodarone Glucuronide (M14) + H2O -> Deaminated Amiodarone (M5) + D-glucuronate  (cytoplasm)
   Genes: 525310.3.1692_56.peg or 525310.3.20_56.peg

65. Diclofenac Acyl Glucuronide beta-glucuronidase
   Diclofenac Acyl Glucuronide + H2O -> Diclofenac + D-glucuronate + H+  (cytoplasm)
   Genes: 525310.3.1692_56.peg or 525310.3.20_56.peg

66. Di-N-Desethylamiodarone Glucuronide Conjugate (DDEA_Glc) beta-glucuronidase
   Di-N-Desethylamiodarone Glucuronide Conjugate (DDEA_Glc) + H2O -> Di-N-Desethylamiodarone (DDEA) + D-glucuronate  (cytoplasm)
   Genes: 525310.3.1692_56.peg or 525310.3.20_56.peg

67. Desmethylastemozole Glucuronide beta-glucuronidase
   Desmethylastemozole Glucuronide + H2O -> Desmethylastemizole + D-glucuronate  (cytoplasm)
   Genes: 525310.3.1692_56.peg or 525310.3.20_56.peg

68. Digoxin 16-Glucuronide beta-glucuronidase
   Digoxin 16-Glucuronide + H2O -> Digoxin + D-glucuronate + H+  (cytoplasm)
   Genes: 525310.3.1692_56.peg or 525310.3.20_56.peg

69. Deleobuvir Glucuronide beta-glucuronidase
   Deleobuvir Glucuronide + H2O -> Deleobuvir + D-glucuronate + 2 H+  (cytoplasm)
   Genes: 525310.3.1692_56.peg or 525310.3.20_56.peg

70. Donepezil Metabolite M11 beta-glucuronidase
   Donepezil Metabolite M11 + H2O -> 6-O-Desmethyldonepezil + D-glucuronate  (cytoplasm)
   Genes: 525310.3.1692_56.peg or 525310.3.20_56.peg

71. Donepezil Metabolite M12 beta-glucuronidase
   Donepezil Metabolite M12 + H2O -> 5-O-Desmethyl Donepezil + D-glucuronate  (cytoplasm)
   Genes: 525310.3.1692_56.peg or 525310.3.20_56.peg

72. Donepezil Metabolite M13 beta-glucuronidase
   Donepezil Metabolite M13 + H2O -> Donepezil Metabolite M9 + D-glucuronate  (cytoplasm)
   Genes: 525310.3.1692_56.peg or 525310.3.20_56.peg

73. Donepezil Metabolite M14 beta-glucuronidase
   Donepezil Metabolite M14 + H2O -> Donepezil Metabolite M9 + D-glucuronate  (cytoplasm)
   Genes: 525310.3.1692_56.peg or 525310.3.20_56.peg

74. Etravarine Dihydroxylated Glucuronide beta-glucuronidase
   Etravarine Dihydroxylated Glucuronide + H2O -> Etravarine Dihydroxylated (M4, M5, M6) + D-glucuronate + H+  (cytoplasm)
   Genes: 525310.3.1692_56.peg or 525310.3.20_56.peg

75. Dihydroxyvoriconazole Glucuronide beta-glucuronidase
   Dihydroxyvoriconazole Glucuronide + H2O -> Dihydroxyvoriconazole + D-glucuronate + H+  (cytoplasm)
   Genes: 525310.3.1692_56.peg or 525310.3.20_56.peg

76. Dextrorphan O-Glucuronide beta-glucuronidase
   Dextrorphan O-Glucuronide + H2O -> Dextrorphan + D-glucuronate + H+  (cytoplasm)
   Genes: 525310.3.1692_56.peg or 525310.3.20_56.peg

77. Efavirenz Glucuronide beta-glucuronidase
   Efavirenz Glucuronide + H2O -> Efavirenz + D-glucuronate + H+  (cytoplasm)
   Genes: 525310.3.1692_56.peg or 525310.3.20_56.peg

78. Eltrombopag Glucuronide (M2) beta-glucuronidase
   Eltrombopag Glucuronide (M2) + H2O -> Eltrombopag + D-glucuronate + H+  (cytoplasm)
   Genes: 525310.3.1692_56.peg or 525310.3.20_56.peg

79. Eltrombopag M4 (Glucuronide Conjugate) beta-glucuronidase
   Eltrombopag M4 (Glucuronide Conjugate) + H2O -> D-glucuronate + H+ + Sb_Y (Intermediate Of M4)  (cytoplasm)
   Genes: 525310.3.1692_56.peg or 525310.3.20_56.peg

80. Estradiol-17-glucuronide beta-glucuronidase
   17beta-estradiol 3-glucosiduronic acid + H2O -> Estradiol c + D-glucuronate + H+  (cytoplasm)
   Genes: 525310.3.1692_56.peg or 525310.3.20_56.peg

81. Estriol-16-glucuronide beta-glucuronidase
   16-Glucuronide-estriol + H2O -> Estriol c + D-glucuronate + H+  (cytoplasm)
   Genes: 525310.3.1692_56.peg or 525310.3.20_56.peg

82. Estrone-3-glucuronide beta-glucuronidase
   estrone 3-glucosiduronic acid + H2O -> Estrone cytosol + D-glucuronate + H+  (cytoplasm)
   Genes: 525310.3.1692_56.peg or 525310.3.20_56.peg

83. Ezetimibe Glucuronide beta-glucuronidase
   Ezetimibe Glucuronide + H2O -> Ezetimibe + D-glucuronate  (cytoplasm)
   Genes: 525310.3.1692_56.peg or 525310.3.20_56.peg

84. Cytosine Deaminase (5-Fluorocytosine)
   5-Fluorocytosine + H2O + H+ -> 5-Fluorouracil + Ammonium  (cytoplasm)
   Genes: 525310.3.143.peg or 525310.3.1487.peg

85. fluvstatin-glucuronide beta-glucuronidase
   fluvstatin-glucuronide + H2O -> fluvastatin + D-glucuronate  (cytoplasm)
   Genes: 525310.3.1692_56.peg or 525310.3.20_56.peg

86. des-isopropyl-dihydro-fluvastatin-tetranor-glucuronide beta-glucuronidase
   des-isopropyl-dihydro-fluvastatin-tetranor-glucuronide + H2O -> des-isopropyl-dihydro-fluvastatin-tetranor + D-glucuronate  (cytoplasm)
   Genes: 525310.3.1692_56.peg or 525310.3.20_56.peg

87. B-Galactosidase (Lactulose), Extracellular
   H2O + Lactulose -> D-Fructose + D-Galactose  (extracellular)
   Genes: 525310.3.1325_10.peg

88. Galantamine Glucuronide beta-glucuronidase
   Galantamine Glucuronide + H2O -> D-glucuronate + Galantamine  (cytoplasm)
   Genes: 525310.3.1692_56.peg or 525310.3.20_56.peg

89. Gemfibrozil 1-O-Beta-Glucuronide beta-glucuronidase
   Gemfibrozil 1-O-Beta-Glucuronide + H2O -> D-glucuronate + Gemfibrozil + H+  (cytoplasm)
   Genes: 525310.3.1692_56.peg or 525310.3.20_56.peg

90. M3 Glucuronide beta-glucuronidase
   M3 Glucuronide + H2O -> D-glucuronate + Gemfibrozil M3 (Benzoic Acid Metabolite) + H+  (cytoplasm)
   Genes: 525310.3.1692_56.peg or 525310.3.20_56.peg

91. M2 Glucuronide beta-glucuronidase
   M2 Glucuronide + H2O -> D-glucuronate + Gemfibrozil M2 (Benzyl Alcohol Metabolite) + H+  (cytoplasm)
   Genes: 525310.3.1692_56.peg or 525310.3.20_56.peg

92. M1 Glucuronide beta-glucuronidase
   M1 Glucuronide + H2O -> D-glucuronate + Gemfibrozil M1 (4-Ring Hydroxylated Metabolite) + H+  (cytoplasm)
   Genes: 525310.3.1692_56.peg or 525310.3.20_56.peg

93. glucuronide-thiomethyl-acetaminophen conjugate beta-glucuronidase
   glucuronide-thiomethyl-acetaminophen conjugate + H2O -> D-glucuronate + thiomethyl-conjugate-acetaminophen  (cytoplasm)
   Genes: 525310.3.1692_56.peg or 525310.3.20_56.peg

94. Hesperetin 3 7-Diglucuronide beta-glucuronidase
   H2O + Hesperetin 3,7-Diglucuronide -> D-glucuronate + Hesperetin 7-O-Glucuronide (Aglycone Of Hesperidin)  (cytoplasm)
   Genes: 525310.3.1692_56.peg or 525310.3.20_56.peg

95. Hesperetin 7-O-Glucuronide (Aglycone Of Hesperidin) beta-glucuronidase
   H2O + Hesperetin 7-O-Glucuronide (Aglycone Of Hesperidin) -> D-glucuronate + Hesperetin  (cytoplasm)
   Genes: 525310.3.1692_56.peg or 525310.3.20_56.peg

96. Hesperetin 3 7-Diglucuronide beta-glucuronidase
   H2O + Hesperetin 3,7-Diglucuronide -> D-glucuronate + Hesperetin 3-O-Glucuronide (Aglycone Of Hesperidin)  (cytoplasm)
   Genes: 525310.3.1692_56.peg or 525310.3.20_56.peg

97. Hesperetin 3-O-Glucuronide (Aglycone Of Hesperidin) beta-glucuronidase
   H2O + Hesperetin 3-O-Glucuronide (Aglycone Of Hesperidin) -> D-glucuronate + Hesperetin  (cytoplasm)
   Genes: 525310.3.1692_56.peg or 525310.3.20_56.peg

98. Hesperetin 3-O-Glucuronide 7-Sulfate beta-glucuronidase
   H2O + Hesperetin 3-O-Glucuronide 7-Sulfate -> D-glucuronate + H+ + Hesperetin 7-O-Sulfate  (cytoplasm)
   Genes: 525310.3.1692_56.peg or 525310.3.20_56.peg

99. Hesperetin 7-O-Glucuronide 3-Sulfate beta-glucuronidase
   H2O + Hesperetin 7-O-Glucuronide 3-Sulfate -> D-glucuronate + H+ + Hesperetin 3-O-Sulfate  (cytoplasm)
   Genes: 525310.3.1692_56.peg or 525310.3.20_56.peg

100. ibuprofen acyl glucuronide beta-glucuronidase
   H2O + ibuprofen acyl glucuronide -> D-glucuronate + H+ + ibuprofen-S  (cytoplasm)
   Genes: 525310.3.1692_56.peg or 525310.3.20_56.peg

101. Indomethacin Glucuronide beta-glucuronidase
   H2O + Indomethacin Glucuronide -> D-glucuronate + H+ + Indomethacin  (cytoplasm)
   Genes: 525310.3.1692_56.peg or 525310.3.20_56.peg

102. Indanyl Glucuronide M1 beta-glucuronidase
   H2O + Indanyl Glucuronide M1 -> D-glucuronate + H+ + Indinavir  (cytoplasm)
   Genes: 525310.3.1692_56.peg or 525310.3.20_56.peg

103. Isosorbide 5-Mononitrate 2-Beta-D-Glucuronide beta-glucuronidase
   H2O + Isosorbide 5-Mononitrate 2-Beta-D-Glucuronide -> D-glucuronate + Isosorbide 5-Mononitrate  (cytoplasm)
   Genes: 525310.3.1692_56.peg or 525310.3.20_56.peg

104. Ketoprofen Glucuronide beta-glucuronidase
   H2O + Ketoprofen Glucuronide -> D-glucuronate + H+ + Ketoprofen (2-(3-Benzoylphenyl)Propionic Acid)  (cytoplasm)
   Genes: 525310.3.1692_56.peg or 525310.3.20_56.peg

105. Losartan-N1-glucuronide beta-glucuronidase
   H2O + Losartan-N1-glucuronide -> D-glucuronate + H+ + Losartan  (cytoplasm)
   Genes: 525310.3.1692_56.peg or 525310.3.20_56.peg

106. Losartan-M4 (glucuronide derivative) beta-glucuronidase
   H2O + Losartan-M4 (glucuronide derivative) -> D-glucuronate + H+ + Losartan-E3174/ losartan-M6  (cytoplasm)
   Genes: 525310.3.1692_56.peg or 525310.3.20_56.peg

107. Losartan-N2-glucuronide / Losartan-M7 beta-glucuronidase
   H2O + Losartan-N2-glucuronide / Losartan-M7 -> D-glucuronate + H+ + Losartan  (cytoplasm)
   Genes: 525310.3.1692_56.peg or 525310.3.20_56.peg

108. Midazolam-glucuronide beta-glucuronidase
   H2O + Midazolam-Glucuronide -> D-glucuronate + H+ + Midazolam  (cytoplasm)
   Genes: 525310.3.1692_56.peg or 525310.3.20_56.peg

109. Midazolam Glucuronide beta-glucuronidase
   H2O + Midazolam Glucuronide -> D-glucuronate + Midazolam  (cytoplasm)
   Genes: 525310.3.1692_56.peg or 525310.3.20_56.peg

110. Misonidazole Glucuronide beta-glucuronidase
   H2O + Misonidazole Glucuronide -> D-glucuronate + Misonidazole  (cytoplasm)
   Genes: 525310.3.1692_56.peg or 525310.3.20_56.peg

111. Morphine 3-Glucuronide beta-glucuronidase
   H2O + Morphine 3-Glucuronide -> D-glucuronate + H+ + Morphine  (cytoplasm)
   Genes: 525310.3.1692_56.peg or 525310.3.20_56.peg

112. Morphine 6-Glucuronide beta-glucuronidase
   H2O + Morphine 6-Glucuronide -> D-glucuronate + H+ + Morphine  (cytoplasm)
   Genes: 525310.3.1692_56.peg or 525310.3.20_56.peg

113. Metronidazole Beta-D-Glucuronide beta-glucuronidase
   H2O + Metronidazole Beta-D-Glucuronide -> D-glucuronate + Metronidazole  (cytoplasm)
   Genes: 525310.3.1692_56.peg or 525310.3.20_56.peg

114. Nisoldipine (M5) Glucuronide beta-glucuronidase
   H2O + Nisoldipine (M5) Glucuronide -> D-glucuronate + H+ + Nisoldipine (M5)  (cytoplasm)
   Genes: 525310.3.1692_56.peg or 525310.3.20_56.peg

115. Norverapamil Glucuronide beta-glucuronidase
   H2O + H+ + Norverapamil Glucuronide -> D-glucuronate + Norverapamil  (cytoplasm)
   Genes: 525310.3.1692_56.peg or 525310.3.20_56.peg

116. Nitrazepam Microbiota nitroreduction
   3 H+ + 3 NADPH + Nitrazepam, Benzalin, Neozepam <-> 7-Amino Nitrozepam + 2 H2O + 3 NADP+  (cytoplasm)
   Genes: 525310.3.2337.peg

117. N-Hydroxylated Phenacetin Glucuronide beta-glucuronidase
   N-Hydroxylated Phenacetin Glucuronide + H2O -> N-Hydroxylated Phenacetin + D-glucuronate  (cytoplasm)
   Genes: 525310.3.1692_56.peg or 525310.3.20_56.peg

118. O-Desmethylepigalantamine Glucuronide beta-glucuronidase
   H2O + O-Desmethylepigalantamine Glucuronide -> D-glucuronate + O-Desmethylepigalantamine  (cytoplasm)
   Genes: 525310.3.1692_56.peg or 525310.3.20_56.peg

119. O-Desmethylgalantamine Glucuronide beta-glucuronidase
   H2O + O-Desmethylgalantamine Glucuronide -> D-glucuronate + O-Desmethylgalantamine  (cytoplasm)
   Genes: 525310.3.1692_56.peg or 525310.3.20_56.peg

120. Etravarine Monohydroxylated Glucuronide (M7) beta-glucuronidase
   H2O + Etravarine Monohydroxylated Glucuronide (M7) -> D-glucuronate + H+ + Etravarine Monohydroxylated (M1, M2, M3)  (cytoplasm)
   Genes: 525310.3.1692_56.peg or 525310.3.20_56.peg

121. Phenobarbital O-Glucuronide beta-glucuronidase
   H2O + Phenobarbital O-Glucuronide -> D-glucuronate + P-Hydroxyphenobarbital  (cytoplasm)
   Genes: 525310.3.1692_56.peg or 525310.3.20_56.peg

122. 3-(3-Hydroxyphenyl)Propionate Glucuronide beta-glucuronidase
   H2O + 3-(3-Hydroxyphenyl)Propionate Glucuronide -> D-glucuronate + p-hydroxyphenylpropionic acid  (cytoplasm)
   Genes: 525310.3.1692_56.peg or 525310.3.20_56.peg

123. Phenacetin Glucuronide beta-glucuronidase
   H2O + Phenacetin Glucuronide -> N-Hydroxylated Phenacetin + D-glucuronate  (cytoplasm)
   Genes: 525310.3.1692_56.peg or 525310.3.20_56.peg

124. Probenecid Acyl Beta-D-Glucuronide beta-glucuronidase
   H2O + Probenecid Acyl Beta-D-Glucuronide -> D-glucuronate + H+ + Probenecid  (cytoplasm)
   Genes: 525310.3.1692_56.peg or 525310.3.20_56.peg

125. Prontosil Glucuronide beta-glucuronidase
   H2O + Prontosil Glucuronide -> D-glucuronate + Prontosil  (cytoplasm)
   Genes: 525310.3.1692_56.peg or 525310.3.20_56.peg

126. Propranolol Glucuronide beta-glucuronidase
   H2O + Propranolol Glucuronide -> D-glucuronate + Propranolol  (cytoplasm)
   Genes: 525310.3.1692_56.peg or 525310.3.20_56.peg

127. Paroxetine Mii Glucuronide beta-glucuronidase
   H2O + Paroxetine Mii Glucuronide -> D-glucuronate + H+ + Paroxetine Mii  (cytoplasm)
   Genes: 525310.3.1692_56.peg or 525310.3.20_56.peg

128. Paroxetine Mi Glucuronide beta-glucuronidase
   H2O + Paroxetine Mi Glucuronide -> D-glucuronate + H+ + Paroxetine Mi  (cytoplasm)
   Genes: 525310.3.1692_56.peg or 525310.3.20_56.peg

129. pitavastatin-glucuronide beta-glucuronidase
   2 H2O + pitavastatin-glucuronide -> 2 D-glucuronate + 2 H+ + pitavastatin  (cytoplasm)
   Genes: 525310.3.1692_56.peg or 525310.3.20_56.peg

130. pravastatin glucuronide beta-glucuronidase
   H2O + pravastatin glucuronide -> D-glucuronate + pravastatin  (cytoplasm)
   Genes: 525310.3.1692_56.peg or 525310.3.20_56.peg

131. Lactam N-Glucuronide Of R406 beta-glucuronidase
   H2O + Lactam N-Glucuronide Of R406 -> D-glucuronate + H+ + R406  (cytoplasm)
   Genes: 525310.3.1692_56.peg or 525310.3.20_56.peg

132. Glucuronide R529 beta-glucuronidase
   H2O + Glucuronide R529 -> D-glucuronate + H+ + R529  (cytoplasm)
   Genes: 525310.3.1692_56.peg or 525310.3.20_56.peg

133. Regorafenib-glucuronide beta-glucuronidase
   H2O + regorafenib-N-β-glucuronide -> D-glucuronate + H+ + Regorafenib  (cytoplasm)
   Genes: 525310.3.1692_56.peg or 525310.3.20_56.peg

134. Repaglinide Acyl-Beta-D-Glucuronide beta-glucuronidase
   H2O + Repaglinide Acyl-Beta-D-Glucuronide -> D-glucuronate + H+ + Repaglinide  (cytoplasm)
   Genes: 525310.3.1692_56.peg or 525310.3.20_56.peg

135. SKF 104557 Carbamyl Glucuronide beta-glucuronidase
   H2O + SKF 104557 Carbamyl Glucuronide -> CO2 + D-glucuronate + H+ + SKF 104557 (N-Despropyl Ropinirole)  (cytoplasm)
   Genes: 525310.3.1692_56.peg or 525310.3.20_56.peg

136. SKF 96990 Glucuronide beta-glucuronidase
   H2O + SKF 96990 Glucuronide -> D-glucuronate + SKF 96990  (cytoplasm)
   Genes: 525310.3.1692_56.peg or 525310.3.20_56.peg

137. SKF 89124 Glucuronide beta-glucuronidase
   H2O + SKF 89124 Glucuronide -> D-glucuronate + Hydroxy Ropinirole  (cytoplasm)
   Genes: 525310.3.1692_56.peg or 525310.3.20_56.peg

138. rosuvastatin-glucuronide beta-glucuronidase
   2 H2O + rosuvastatin-glucuronide -> 2 D-glucuronate + 2 H+ + rosuvastatin  (cytoplasm)
   Genes: 525310.3.1692_56.peg or 525310.3.20_56.peg

139. SCH 488128 beta-glucuronidase
   H2O + SCH 488128 -> Ezetimibe + D-glucuronate  (cytoplasm)
   Genes: 525310.3.1692_56.peg or 525310.3.20_56.peg

140. SCH 57871 Glucuronide beta-glucuronidase
   H2O + SCH 57871 Glucuronide -> D-glucuronate + SCH 57871  (cytoplasm)
   Genes: 525310.3.1692_56.peg or 525310.3.20_56.peg

141. Nw 1689 Acyl Glucuronide beta-glucuronidase
   H2O + Nw 1689 Acyl Glucuronide -> D-glucuronate + H+ + Nw 1689 (N-Dealkylated Safinamide)  (cytoplasm)
   Genes: 525310.3.1692_56.peg or 525310.3.20_56.peg

142. Sulfathiazole Glucuronide beta-glucuronidase
   H2O + Sulfathiazole Glucuronide -> D-glucuronate + Sulfathiazole  (cytoplasm)
   Genes: 525310.3.1692_56.peg or 525310.3.20_56.peg

143. simvastatin-acyl-glucuronide beta-glucuronidase
   H2O + simvastatin-acyl-glucuronide -> D-glucuronate + H+ + simvastatin dihydroxy acid form  (cytoplasm)
   Genes: 525310.3.1692_56.peg or 525310.3.20_56.peg

144. 2-Sulfamoylacetylphenol Glucuronide beta-glucuronidase
   H2O + 2-Sulfamoylacetylphenol Glucuronide -> D-glucuronate + H+ + 2-Sulfamoylacetylphenol  (cytoplasm)
   Genes: 525310.3.1692_56.peg or 525310.3.20_56.peg

145. SN38 glucuronide beta-glucuronidase
   H2O + SN38 glucuronide -> D-glucuronate + H+ + SN-38  (cytoplasm)
   Genes: 525310.3.1692_56.peg or 525310.3.20_56.peg

146. Sulfinpyrazone Glucuronide beta-glucuronidase
   H2O + Sulfinpyrazone Glucuronide -> D-glucuronate + Sulfinpyrazone  (cytoplasm)
   Genes: 525310.3.1692_56.peg or 525310.3.20_56.peg

147. Sulfinpyrazone Sulfone Glucuronide beta-glucuronidase
   H2O + Sulfinpyrazone Sulfone Glucuronide -> D-glucuronate + Sulfinpyrazone Sulfone  (cytoplasm)
   Genes: 525310.3.1692_56.peg or 525310.3.20_56.peg

148. Sitagliptin M3 (Ether Glucuronide Conjugate Of A Hydroxylated Derivative) beta-glucuronidase
   H2O + Sitagliptin M3 (Ether Glucuronide Conjugate Of A Hydroxylated Derivative) -> D-glucuronate + Sitagliptin  (cytoplasm)
   Genes: 525310.3.1692_56.peg or 525310.3.20_56.peg

149. Sitagliptin M4 (N-Carbomyl Glucuronide Conjugate) beta-glucuronidase
   H2O + H+ + Sitagliptin M4 (N-Carbomyl Glucuronide Conjugate) -> CO2 + D-glucuronate + Sitagliptin  (cytoplasm)
   Genes: 525310.3.1692_56.peg or 525310.3.20_56.peg

150. S-4-Hydroxywarfarin Glucuronate beta-glucuronidase
   S-4-Hydroxywarfarin Glucuronate + H2O -> S-4-Hydroxywarfarin + D-glucuronate + 2 H+  (cytoplasm)
   Genes: 525310.3.1692_56.peg or 525310.3.20_56.peg

151. S-6-Hydroxywarfarin Glucuronate beta-glucuronidase
   S-6-Hydroxywarfarin Glucuronate + H2O -> S-6-Hydroxywarfarin + D-glucuronate + 2 H+  (cytoplasm)
   Genes: 525310.3.1692_56.peg or 525310.3.20_56.peg

152. N-(2-Methyl-3-Chlorophenyl)-Anthranilic Acid beta-glucuronidase
   H2O + N-(2-Methyl-3-Chlorophenyl)-Anthranilic Acid -> D-glucuronate + H+ + Tolfenamic Acid  (cytoplasm)
   Genes: 525310.3.1692_56.peg or 525310.3.20_56.peg

153. Troglitazone Glucuronide beta-glucuronidase
   H2O + Troglitazone Glucuronide -> D-glucuronate + Troglitazone  (cytoplasm)
   Genes: 525310.3.1692_56.peg or 525310.3.20_56.peg

154. N-(2-Hydroxymethyl-3-Chlorophenyl)-Anthranilic Acid beta-glucuronidase
   H2O + N-(2-Hydroxymethyl-3-Chlorophenyl)-Anthranilic Acid -> D-glucuronate + H+ + Tolfenamic Acid 2  (cytoplasm)
   Genes: 525310.3.1692_56.peg or 525310.3.20_56.peg

155. N-(2-Hydroxymethyl-3-Chloro-4-Hydroxyphenyl)-Anthranilic Acid beta-glucuronidase
   H2O + N-(2-Hydroxymethyl-3-Chloro-4-Hydroxyphenyl)-Anthranilic Acid -> D-glucuronate + H+ + Tolfenamic Acid 2A  (cytoplasm)
   Genes: 525310.3.1692_56.peg or 525310.3.20_56.peg

156. N-(2-Formyl-3-Chlorophenyl) Anthranilic Acid beta-glucuronidase
   H2O + N-(2-Formyl-3-Chlorophenyl) Anthranilic Acid -> D-glucuronate + H+ + Tolfenamic Acid 3  (cytoplasm)
   Genes: 525310.3.1692_56.peg or 525310.3.20_56.peg

157. Tolfenamic Acid M4A beta-glucuronidase
   H2O + Tolfenamic Acid M4A -> D-glucuronate + H+ + Tolfenamic Acid 1A  (cytoplasm)
   Genes: 525310.3.1692_56.peg or 525310.3.20_56.peg

158. N-(2-Methyl-3- Chloro-4-Hydroxyphenyl)-Anthranilic Acid beta-glucuronidase
   H2O + N-(2-Methyl-3- Chloro-4-Hydroxyphenyl)-Anthranilic Acid -> D-glucuronate + H+ + Tolfenamic Acid 1A  (cytoplasm)
   Genes: 525310.3.1692_56.peg or 525310.3.20_56.peg

159. Tolfenamic Acid M5A beta-glucuronidase
   H2O + Tolfenamic Acid M5A -> D-glucuronate + Tolfenamic Acid 1B  (cytoplasm)
   Genes: 525310.3.1692_56.peg or 525310.3.20_56.peg

160. Tolfenamic Acid M5B beta-glucuronidase
   H2O + Tolfenamic Acid M5B -> D-glucuronate + N-(2-Methyl-3-Chloro-5-Hydroxyphenyl)-Anthranilic Acid  (cytoplasm)
   Genes: 525310.3.1692_56.peg or 525310.3.20_56.peg

161. N-(2-Methyl-3-Chloro-5-Hydroxyphenyl)-Anthranilic Acid beta-glucuronidase
   H2O + N-(2-Methyl-3-Chloro-5-Hydroxyphenyl)-Anthranilic Acid -> D-glucuronate + H+ + Tolfenamic Acid 1B  (cytoplasm)
   Genes: 525310.3.1692_56.peg or 525310.3.20_56.peg

162. N-(2-Carboxy-3-Chlorophenyl)-Anthranilic Acid beta-glucuronidase
   H2O + N-(2-Carboxy-3-Chlorophenyl)-Anthranilic Acid -> D-glucuronate + H+ + Tolfenamic Acid 4  (cytoplasm)
   Genes: 525310.3.1692_56.peg or 525310.3.20_56.peg

163. N-(2-Methyl-3-Chloro-4-Metoxyphenyl)-Anthranilic Acid beta-glucuronidase
   H2O + N-(2-Methyl-3-Chloro-4-Metoxyphenyl)-Anthranilic Acid -> D-glucuronate + H+ + Tolfenamic Acid 1X  (cytoplasm)
   Genes: 525310.3.1692_56.peg or 525310.3.20_56.peg

164. Telmisartan Glucuronide beta-glucuronidase
   H2O + Telmisartan Glucuronide -> D-glucuronate + H+ + Telmisartan  (cytoplasm)
   Genes: 525310.3.1692_56.peg or 525310.3.20_56.peg

165. Tolcapone N-Acetyl Amino Glucuronide beta-glucuronidase
   H2O + Tolcapone N-Acetyl Amino Glucuronide -> D-glucuronate + Tolcapone N-Acetyl Amino Metabolite  (cytoplasm)
   Genes: 525310.3.1692_56.peg or 525310.3.20_56.peg

166. Tolcapone Amine Glucuronide beta-glucuronidase
   H2O + Tolcapone Amine Glucuronide -> D-glucuronate + Tolcapone Amine Derivative  (cytoplasm)
   Genes: 525310.3.1692_56.peg or 525310.3.20_56.peg

167. Tolcapone 3-Beta-D-Glucuronide beta-glucuronidase
   H2O + Tolcapone 3-Beta-D-Glucuronide -> D-glucuronate + Tolcapone  (cytoplasm)
   Genes: 525310.3.1692_56.peg or 525310.3.20_56.peg

168. Tempol 1-O-Glucuronide And 4-O-Glucoside beta-glucuronidase
   H2O + Tempol 1-O-Glucuronide And 4-O-Glucoside -> D-glucuronate + H+ + Tempol 4-O-Glucoside  (cytoplasm)
   Genes: 525310.3.1692_56.peg or 525310.3.20_56.peg

169. Tempol 4-O-Glucuronide beta-glucuronidase
   H2O + Tempol 4-O-Glucuronide -> D-glucuronate + H+ + Tempol Hydroxylamine  (cytoplasm)
   Genes: 525310.3.1692_56.peg or 525310.3.20_56.peg

170. thiomethyl-sulphoxide-acetaminophen-glucuronide beta-glucuronidase
   H2O + thiomethyl-sulphoxide-acetaminophen-glucuronide -> D-glucuronate + thiomethyl-sulphoxide-conjugate-acetaminophen  (cytoplasm)
   Genes: 525310.3.1692_56.peg or 525310.3.20_56.peg

171. Eltrombopag M3 (Glucuronide Conjugate) beta-glucuronidase
   2 S-Adenosyl-L-homocysteine + Eltrombopag M3 (Glucuronide Conjugate) + 4 H+ + 2 NADH -> 2 S-Adenosyl-L-methionine + D-glucuronate + 2 NAD+ + Sb-611855 (Intermediate Of M3)  (cytoplasm)
   Genes: 525310.3.1692_56.peg or 525310.3.20_56.peg

172. glucuronide-conjugate of 3-methoxy-acetaminophen beta-glucuronidase
   S-Adenosyl-L-methionine + glucuronide-conjugate of 3-methoxy-acetaminophen + H2O -> 3-methoxy-acetaminophen + S-Adenosyl-L-homocysteine + D-glucuronate + H+  (cytoplasm)
   Genes: 525310.3.1692_56.peg or 525310.3.20_56.peg

Genes: 525310.3.1692_56.peg, 525310.3.20_56.peg, 525310.3.2337.peg, 525310.3.143.peg, 525310.3.1487.peg, 525310.3.1325_10.peg